# Cardiolipin Biosynthesis CL(i-12:0/a-21:0/i-18:0/i-16:0) (SMP0050639, PW051547)

Organism: Homo sapiens
Category: Disease

## Steps
1. NADH + Dihydroxyacetone phosphate + Hydrogen Ion => NAD + Glycerol 3-phosphate; enzyme: Glycerol-3-phosphate dehydrogenase [NAD(+)], cytoplasmic (GPD1)
2. Isododecanoyl-CoA + Glycerol 3-phosphate => Coenzyme A + LPA(i-12:0/0:0); enzyme: Glycerol-3-phosphate acyltransferase 1, mitochondrial (GPAM)
3. LPA(i-12:0/0:0) + Anteisoheneicosanoyl-CoA => Coenzyme A + PA(i-12:0/a-21:0); enzyme: 1-acyl-sn-glycerol-3-phosphate acyltransferase epsilon (AGPAT5)
4. Cytidine triphosphate + PA(i-12:0/a-21:0) => CDP-DG(i-12:0/a-21:0) + Pyrophosphate; enzyme: Phosphatidate cytidylyltransferase 2 (CDS2); EC 2.7.7.41
5. CDP-DG(i-12:0/a-21:0) + Glycerol 3-phosphate => Cytidine monophosphate + PGP(i-12:0/a-21:0); enzyme: CDP-diacylglycerol--glycerol-3-phosphate 3-phosphatidyltransferase, mitochondrial (PGS1); EC 2.7.8.5
6. Water + PGP(i-12:0/a-21:0) => Phosphate + PG(i-12:0/a-21:0); enzyme: Phosphatidylglycerophosphatase and protein-tyrosine phosphatase 1 (PTPMT1)
7. CDP-DG(i-18:0/i-16:0) + PG(i-12:0/a-21:0) => Cytidine monophosphate + CL(i-12:0/a-21:0/i-18:0/i-16:0); enzyme: Cardiolipin synthase (CRLS1)

## Linked pathways
Glycolysis via Dihydroxyacetone phosphate

## Proteins
Phosphatidate cytidylyltransferase 2 (CDS2, O95674); Cardiolipin synthase (CRLS1, Q9UJA2); CDP-diacylglycerol--glycerol-3-phosphate 3-phosphatidyltransferase, mitochondrial (PGS1, Q32NB8); Glycerol-3-phosphate acyltransferase 1, mitochondrial (GPAM, Q9HCL2); Glycerol-3-phosphate dehydrogenase [NAD(+)], cytoplasmic (GPD1, P21695); Phosphatidylglycerophosphatase and protein-tyrosine phosphatase 1 (PTPMT1, Q8WUK0); 1-acyl-sn-glycerol-3-phosphate acyltransferase epsilon (AGPAT5, Q9NUQ2)

## Metabolites
Anteisoheneicosanoyl-CoA; CDP-DG(i-12:0/a-21:0); CDP-DG(i-18:0/i-16:0); CL(i-12:0/a-21:0/i-18:0/i-16:0); Coenzyme A; Cytidine monophosphate; Cytidine triphosphate; Dihydroxyacetone phosphate; Glycerol 3-phosphate; Hydrogen Ion; Isododecanoyl-CoA; LPA(i-12:0/0:0); NAD; NADH; PA(i-12:0/a-21:0); PG(i-12:0/a-21:0); PGP(i-12:0/a-21:0); Phosphate; Pyrophosphate; Water

## Description
Cardiolipin (CL) is an important component of the inner mitochondrial membrane where it constitutes about 20% of the total lipid composition. It is essential for the optimal function of numerous enzymes that are involved in mitochondrial energy metabolism. (Wikipedia) Cardiolipin biosynthesis occurs mainly in the mitochondria, but there also exists an alternative synthesis route for CDP-diacylglycerol that takes place in the endoplasmic reticulum. This second route may supplement this pathway. All membrane-localized enzymes are coloured dark green in the image. First, dihydroxyacetone phosphate (or glycerone phosphate) from glycolysis is used by the cytosolic enzyme glycerol-3-phosphate dehydrogenase [NAD(+)] to synthesize sn-glycerol 3-phosphate. Second, the mitochondrial outer membrane enzyme glycerol-3-phosphate acyltransferase esterifies an acyl-group to the sn-1 position of sn-glycerol 3-phosphate to form 1-acyl-sn-glycerol 3-phosphate (lysophosphatidic acid or LPA). Third, the enzyme 1-acyl-sn-glycerol-3-phosphate acyltransferase converts LPA into phosphatidic acid (PA or 1,2-diacyl-sn-glycerol 3-phosphate) by esterifying an acyl-group to the sn-2 position of the glycerol backbone. PA is then transferred to the inner mitochondrial membrane to continue cardiolipin synthesis. Fourth, magnesium-dependent phosphatidate cytidylyltransferase catalyzes the conversion of PA into CDP-diacylglycerol. Fifth, CDP-diacylglycerol--glycerol-3-phosphate 3-phosphatidyltransferase synthesizes phosphatidylglycerophosphate (PGP). Sixth, phosphatidylglycerophosphatase and protein-tyrosine phosphatase dephosphorylates PGP to form phosphatidylglycerol (PG). Last, cardiolipin synthase catalyzes the synthesis of cardiolipin by transferring a phosphatidyl group from a second CDP-diacylglycerol to PG. It requires a divalent metal cation cofactor. Newly synthesized cardiolipins undergo remodeling, a process carried out by the enzyme tafazzin. A mutated tafazzin gene disrupts this post-synthetic remodeling and causes Barth syndrome (BTHS), an X-linked human disease (PMID: 16973164). BTHS patients seem to lack acyl specificity and consequently, many potential cardiolipin species can exist (PMID: 16226238).

## References
PMID 16678169, PMID 21173190, PMID 22409430, PMID 18238778, PMID 16460752, PMID 24549054, PMID 7772607, PMID 14702039, PMID 17974005